De Novo Triacylglycerol Biosynthesis TG(16:0/16:1(9Z)/22:0) (SMP0017790, PW018665)

Organism: Homo sapiens
Category: Metabolic

Reactions
1. NADH + Dihydroxyacetone phosphate + Hydrogen Ion => NAD + Glycerol 3-phosphate; catalysed by Glycerol-3-phosphate dehydrogenase [NAD(+)], cytoplasmic (GPD1)
2. Palmityl-CoA + Glycerol 3-phosphate => Coenzyme A + LPA(16:0/0:0); catalysed by Glycerol-3-phosphate acyltransferase 1, mitochondrial (GPAM)
3. LPA(16:0/0:0) + Palmitoleyl-CoA => Coenzyme A + PA(16:0/16:1(9Z)); catalysed by 1-acyl-sn-glycerol-3-phosphate acyltransferase alpha (AGPAT1)
4. Water + PA(16:0/16:1(9Z)) => DG(16:0/16:1(9Z)/0:0) + Phosphate; catalysed by Phosphatidate phosphatase LPIN1 (LPIN1)
5. Docosanoyl-CoA + DG(16:0/16:1(9Z)/0:0) => Coenzyme A + TG(16:0/16:1(9Z)/22:0); catalysed by Diacylglycerol O-acyltransferase 1 (DGAT1)

Linked pathways
Glycolysis via Dihydroxyacetone phosphate

Proteins
Glycerol-3-phosphate acyltransferase 1, mitochondrial (GPAM, Q9HCL2); Glycerol-3-phosphate dehydrogenase [NAD(+)], cytoplasmic (GPD1, P21695); 1-acyl-sn-glycerol-3-phosphate acyltransferase alpha (AGPAT1, Q99943); Diacylglycerol O-acyltransferase 1 (DGAT1, O75907); Phosphatidate phosphatase LPIN1 (LPIN1, Q14693)

Metabolites
Coenzyme A; DG(16:0/16:1(9Z)/0:0); Dihydroxyacetone phosphate; Docosanoyl-CoA; Glycerol 3-phosphate; Hydrogen Ion; LPA(16:0/0:0); NAD; NADH; PA(16:0/16:1(9Z)); Palmitoleyl-CoA; Palmityl-CoA; Phosphate; TG(16:0/16:1(9Z)/22:0); Water

Summary
A triglyceride (TG, triacylglycerol, TAG, or triacylglyceride) is an ester derived from glycerol and three fatty acids. Triglycerides are the main constituents of body fat in humans and other animals, as well as vegetable fat. They are also present in the blood to enable the bidirectional transference of adipose fat and blood glucose from the liver, and are a major component of human skin oils. (Wikipedia) De novo biosynthesis of triglycerides is also known as the phosphatidic acid pathway, and it is mainly associated with the liver and adipose tissue. All membrane-localized enzymes are coloured dark green in the image. First, dihydroxyacetone phosphate (or glycerone phosphate) from glycolysis is used by the cytosolic enzyme glycerol-3-phosphate dehydrogenase [NAD(+)] to synthesize sn-glycerol 3-phosphate. Second, the mitochondrial outer membrane enzyme glycerol-3-phosphate acyltransferase esterifies an acyl-group to the sn-1 position of sn-glycerol 3-phosphate to form 1-acyl-sn-glycerol 3-phosphate (lysophosphatidic acid or LPA). The next three steps are localized to the endoplasmic reticulum membrane. The enzyme 1-acyl-sn-glycerol-3-phosphate acyltransferase converts LPA into phosphatidic acid (1,2-diacyl-sn-glycerol 3-phosphate) by esterifying an acyl-group to the sn-2 position of the glycerol backbone. Next, magnesium-dependent phosphatidate phosphatase catalyzes the conversion of phosphatidic acid into diacylglycerol. Last, the enzyme diacylglycerol O-acyltransferase synthesizes triacylglycerol from diacylglycerol and a fatty acyl-CoA.

References
PMID 18238778, PMID 21873652, PMID 16214399, PMID 8944226, PMID 24549054, PMID 7772607, PMID 14702039, PMID 17974005